AGORA2 Acinetobacter baumannii 6013113: NAD metabolism
Organism: Acinetobacter baumannii 6013113
19 reactions and 16 genes.

- L-aspartate + Water + O2 -> Hydrogen peroxide + Ammonium + Oxaloacetate in the cytosol. L-aspartate oxidase (EC 1.4.3.16), encoded by Acinetobacter_baumannii_6013113__.RAST.CDS.2432. MetaNetX MNXR81763.
- L-aspartate + Fumarate -> proton + Iminoaspartate + Succinate in the cytosol. L-aspartate oxidase (EC 1.4.3.16), no gene assigned.
- Dihydroxyacetone phosphate + Iminoaspartate -> 2 Water + hydrogenphosphate + quinolinate(2-) in the cytosol. quinolinate synthase (EC 4.1.99.-), encoded by Acinetobacter_baumannii_6013113__.RAST.CDS.1442. MetaNetX MNXR84092.
- 2 proton + 5-Phospho-alpha-D-ribose 1-diphosphate + quinolinate(2-) -> Carbon dioxide + Nicotinate D-ribonucleotide + Diphosphate in the cytosol. Nicotinate-Nucleotide Diphosphorylase (Carboxylating) (EC 2.4.2.19), encoded by Acinetobacter_baumannii_6013113__.RAST.CDS.755. Rhea 12736; KEGG R03348; MetaNetX MNXR101980.
- ATP + proton + Nicotinate D-ribonucleotide -> Deamino-NAD+ + Diphosphate in the cytosol. Nicotinate-Nucleotide Adenylyltransferase (EC 2.7.7.1, 2.7.7.18), no gene assigned. Rhea 22863; KEGG R03005; MetaNetX MNXR101978.
- ATP + Deamino-NAD+ + Ammonium -> AMP + proton + Nicotinamide adenine dinucleotide + Diphosphate in the cytosol. NAD synthase (nh3) (EC 6.3.1.5, 6.3.5.1), encoded by Acinetobacter_baumannii_6013113__.RAST.CDS.1673. Rhea 21191; KEGG R00189; MetaNetX MNXR101897.
- ATP + Deamino-NAD+ + L-glutamine + Water -> AMP + L-glutamate + proton + Nicotinamide adenine dinucleotide + Diphosphate in the cytosol. NAD Synthase (Glutamine-Hydrolysing) (EC 6.3.5.1), encoded by Acinetobacter_baumannii_6013113__.RAST.CDS.1673. Rhea 24387; KEGG R00257; MetaNetX MNXR97678.
- 5,6-Dimethylbenzimidazole + Nicotinate D-ribonucleotide -> N1-(5-Phospho-alpha-D-ribosyl)-5,6-dimethylbenzimidazole + proton + Nicotinate in the cytosol. Nicotinate-nucleotide dimethylbenzimidazole phosphoribosyltransferase (EC 2.4.2.21), encoded by Acinetobacter_baumannii_6013113__.RAST.CDS.295. MetaNetX MNXR3837.
- proton + Nicotinate + 5-Phospho-alpha-D-ribose 1-diphosphate -> Nicotinate D-ribonucleotide + Diphosphate in the cytosol. NAPRTase (EC 2.4.2.11), encoded by Acinetobacter_baumannii_6013113__.RAST.CDS.3504. MetaNetX MNXR101910.
- Water + Nicotinate D-ribonucleotide -> Nicotinate D-ribonucleoside + hydrogenphosphate in the cytosol. Nicotinate D-Ribonucleotide Phosphohydrolase (EC 3.1.3.-, 3.1.3.5), encoded by Acinetobacter_baumannii_6013113__.RAST.CDS.1129. Rhea 30938; KEGG R03346; MetaNetX MNXR102027.
- proton + Nicotinate + alpha-D-Ribose 1-phosphate <-> Nicotinate D-ribonucleoside + hydrogenphosphate in the cytosol. nucleotide phosphatase (EC 2.4.2.1), encoded by Acinetobacter_baumannii_6013113__.RAST.CDS.3582. MetaNetX MNXR3856.
- L-aspartate + O2 -> Hydrogen peroxide + proton + Iminoaspartate in the cytosol. L-aspartate oxidase (EC 1.4.3.16), encoded by Acinetobacter_baumannii_6013113__.RAST.CDS.2432. MetaNetX MNXR81767.
- ATP + Nicotinamide adenine dinucleotide -> ADP + proton + Nicotinamide adenine dinucleotide phosphate in the cytosol. NAD Kinase (EC 2.7.1.23), encoded by Acinetobacter_baumannii_6013113__.RAST.CDS.3846. Rhea 18632; KEGG R00104; MetaNetX MNXR101882.
- dTTP + Nicotinamide adenine dinucleotide -> dTDP + proton + Nicotinamide adenine dinucleotide phosphate in the cytosol. NAD kinase (dTTP) (EC 2.7.1.23), encoded by Acinetobacter_baumannii_6013113__.RAST.CDS.3846. MetaNetX MNXR94325.
- hydrogenphosphate + N-Ribosylnicotinamide <-> proton + Nicotinamide + alpha-D-Ribose 1-phosphate in the cytosol. Purine-Nucleoside Phosphorylase (EC 2.4.2.-, 2.4.2.1), encoded by Acinetobacter_baumannii_6013113__.RAST.CDS.3582. KEGG R02294; MetaNetX MNXR103048.
- proton + Nicotinamide + 5-Phospho-alpha-D-ribose 1-diphosphate -> NMN + Diphosphate in the cytosol. Nicotinamide Ribotide (NMN) Synthetase (EC 2.4.2.12), encoded by Acinetobacter_baumannii_6013113__.RAST.CDS.1762. Rhea 16152; KEGG R01271; MetaNetX MNXR101911.
- ATP + proton + NMN -> Nicotinamide adenine dinucleotide + Diphosphate in the cytosol. nicotinamide-nucleotide adenylyltransferase (EC 2.7.7.1, 2.7.7.18), encoded by Acinetobacter_baumannii_6013113__.RAST.CDS.2413. Rhea 21363; KEGG R00137; MetaNetX MNXR95841.
- Water + Nicotinamide -> Nicotinate + Ammonium in the cytosol. nicotinamidase (EC 3.5.1.19), encoded by Acinetobacter_baumannii_6013113__.RAST.CDS.3585. MetaNetX MNXR83458.
- Nicotinamide adenine dinucleotide + Nicotinamide adenine dinucleotide phosphate - reduced <-> Nicotinamide adenine dinucleotide - reduced + Nicotinamide adenine dinucleotide phosphate in the cytosol. NAD(P) transhydrogenase (B-specific) (EC 1.6.1.1), encoded by Acinetobacter_baumannii_6013113__.RAST.CDS.3797 or (Acinetobacter_baumannii_6013113__.RAST.CDS.1027 or Acinetobacter_baumannii_6013113__.RAST.CDS.1028) or Acinetobacter_baumannii_6013113__.RAST.CDS.1029. MetaNetX MNXR3771.

Genes: Acinetobacter_baumannii_6013113__.RAST.CDS.2432, Acinetobacter_baumannii_6013113__.RAST.CDS.3846, Acinetobacter_baumannii_6013113__.RAST.CDS.1673, Acinetobacter_baumannii_6013113__.RAST.CDS.3504, Acinetobacter_baumannii_6013113__.RAST.CDS.2413, Acinetobacter_baumannii_6013113__.RAST.CDS.1762, Acinetobacter_baumannii_6013113__.RAST.CDS.3585, Acinetobacter_baumannii_6013113__.RAST.CDS.295, Acinetobacter_baumannii_6013113__.RAST.CDS.755, Acinetobacter_baumannii_6013113__.RAST.CDS.3582, Acinetobacter_baumannii_6013113__.RAST.CDS.1129, Acinetobacter_baumannii_6013113__.RAST.CDS.1442, Acinetobacter_baumannii_6013113__.RAST.CDS.3797, Acinetobacter_baumannii_6013113__.RAST.CDS.1027, Acinetobacter_baumannii_6013113__.RAST.CDS.1028, Acinetobacter_baumannii_6013113__.RAST.CDS.1029